Cardiolipin Biosynthesis CL(18:1(9Z)/18:1(11Z)/20:4(5Z,8Z,11Z,14Z)/22:5(4Z,7Z,10Z,13Z,16Z)) (SMP0079206, PW080222)

Organism: Bos taurus
Category: Metabolic
Propagated by homology from PW029885

Description
Cardiolipin (CL) is an important component of the inner mitochondrial membrane where it constitutes about 20% of the total lipid composition. It is essential for the optimal function of numerous enzymes that are involved in mitochondrial energy metabolism. (Wikipedia) Cardiolipin biosynthesis occurs mainly in the mitochondria, but there also exists an alternative synthesis route for CDP-diacylglycerol that takes place in the endoplasmic reticulum. This second route may supplement this pathway. All membrane-localized enzymes are coloured dark green in the image. First, dihydroxyacetone phosphate (or glycerone phosphate) from glycolysis is used by the cytosolic enzyme glycerol-3-phosphate dehydrogenase [NAD(+)] to synthesize sn-glycerol 3-phosphate. Second, the mitochondrial outer membrane enzyme glycerol-3-phosphate acyltransferase esterifies an acyl-group to the sn-1 position of sn-glycerol 3-phosphate to form 1-acyl-sn-glycerol 3-phosphate (lysophosphatidic acid or LPA). Third, the enzyme 1-acyl-sn-glycerol-3-phosphate acyltransferase converts LPA into phosphatidic acid (PA or 1,2-diacyl-sn-glycerol 3-phosphate) by esterifying an acyl-group to the sn-2 position of the glycerol backbone. PA is then transferred to the inner mitochondrial membrane to continue cardiolipin synthesis. Fourth, magnesium-dependent phosphatidate cytidylyltransferase catalyzes the conversion of PA into CDP-diacylglycerol. Fifth, CDP-diacylglycerol--glycerol-3-phosphate 3-phosphatidyltransferase synthesizes phosphatidylglycerophosphate (PGP). Sixth, phosphatidylglycerophosphatase and protein-tyrosine phosphatase dephosphorylates PGP to form phosphatidylglycerol (PG). Last, cardiolipin synthase catalyzes the synthesis of cardiolipin by transferring a phosphatidyl group from a second CDP-diacylglycerol to PG. It requires a divalent metal cation cofactor.

Reactions
1. NADH + Dihydroxyacetone phosphate + Hydrogen Ion => NAD + Glycerol 3-phosphate; catalyst: Glycerol-3-phosphate dehydrogenase [NAD(+)], cytoplasmic (GPD1)
2. Oleoyl-CoA + Glycerol 3-phosphate => Coenzyme A + LPA(18:1(9Z)/0:0); catalyst: Dihydroxyacetone phosphate acyltransferase (GNPAT)
3. LPA(18:1(9Z)/0:0) + cis-Vaccenoyl-CoA => Coenzyme A + PA(18:1(9Z)/18:1(11Z)); catalyst: 1-acyl-sn-glycerol-3-phosphate acyltransferase delta (AGPAT4)
4. Transport: PA(18:1(9Z)/18:1(11Z)) [Mitochondrial Outer Membrane] => PA(18:1(9Z)/18:1(11Z)) [Mitochondrial Inner Membrane]
5. Cytidine triphosphate + PA(18:1(9Z)/18:1(11Z)) => CDP-DG(18:1(9Z)/18:1(11Z)) + Pyrophosphate; catalyst: Phosphatidate cytidylyltransferase 2 (CDS2); EC 2.7.7.41
6. CDP-DG(18:1(9Z)/18:1(11Z)) + Glycerol 3-phosphate => Cytidine monophosphate + PGP(18:1(9Z)/18:1(11Z)); catalyst: CDP-diacylglycerol--glycerol-3-phosphate 3-phosphatidyltransferase, mitochondrial (PGS1); EC 2.7.8.5
7. Water + PGP(18:1(9Z)/18:1(11Z)) => PG(18:1(9Z)/18:1(11Z)) + Phosphate; catalyst: Protein tyrosine phosphatase, mitochondrial 1 (PTPMT1)
8. PG(18:1(9Z)/18:1(11Z)) + CDP-DG(20:4(5Z,8Z,11Z,14Z)/22:5(4Z,7Z,10Z,13Z,16Z)) => CL(18:1(9Z)/18:1(11Z)/20:4(5Z,8Z,11Z,14Z)/22:5(4Z,7Z,10Z,13Z,16Z)) + Cytidine monophosphate; catalyst: CRLS1 protein (CRLS1)

Linked pathways
Glycolysis via Dihydroxyacetone phosphate

Proteins
Glycerol-3-phosphate dehydrogenase [NAD(+)], cytoplasmic (GPD1, Q5EA88); Phosphatidate cytidylyltransferase 2 (CDS2, A0JNC1); Dihydroxyacetone phosphate acyltransferase (GNPAT, A4IF87); CDP-diacylglycerol--glycerol-3-phosphate 3-phosphatidyltransferase, mitochondrial (PGS1, Q2KJ28); CRLS1 protein (CRLS1, A5PJS7); Protein tyrosine phosphatase, mitochondrial 1 (PTPMT1, Q2NKZ7); 1-acyl-sn-glycerol-3-phosphate acyltransferase delta (AGPAT4, Q5E9R2)

Metabolites
CDP-DG(18:1(9Z)/18:1(11Z)); CDP-DG(20:4(5Z,8Z,11Z,14Z)/22:5(4Z,7Z,10Z,13Z,16Z)); CL(18:1(9Z)/18:1(11Z)/20:4(5Z,8Z,11Z,14Z)/22:5(4Z,7Z,10Z,13Z,16Z)); Coenzyme A; Cytidine monophosphate; Cytidine triphosphate; Dihydroxyacetone phosphate; Glycerol 3-phosphate; Hydrogen Ion; LPA(18:1(9Z)/0:0); NAD; NADH; Oleoyl-CoA; PA(18:1(9Z)/18:1(11Z)); PG(18:1(9Z)/18:1(11Z)); PGP(18:1(9Z)/18:1(11Z)); Phosphate; Pyrophosphate; Water; cis-Vaccenoyl-CoA

References
PMID 22409430